Transport, Outer Membrane in Hoeflea olei JC234
Subsystem of EMBL GEMs Hoeflea olei JC234, a genome-scale metabolic model of Hoeflea olei JC234. It holds 17 reactions and 7 genes.
The model file names no subsystems; reactions are grouped by the subsystem or pathway that their identifiers have in BiGG, VMH, KEGG or MetaCyc, so a group may be only a fragment of its pathway.

reaction | equation | compartment | EC | gene rule | PMID
4HBALDtex: 4-hydroxybenzaldehyde transport via diffusion (extracellular to periplasm) | 4-Hydroxybenzaldehyde [extracellular space] <=> 4-Hydroxybenzaldehyde [periplasm] | several | - | WP_066175918.1 | -
ASO4tex: Arsenate transporter (extracellular to periplasm) | Arsenate [extracellular space] <=> Arsenate [periplasm] | several | - | WP_066175918.1 | -
BZALCtex: Benzyl alcohol transport via diffusion (extraorganism to periplasm) | Benzyl alcohol [periplasm] <=> Benzyl alcohol [extracellular space] | several | - | WP_066175918.1 | -
CATECHOLtex: Catechol transport via diffusion  extracellular to periplasm | Catechol [extracellular space] <=> Catechol [periplasm] | several | - | - | -
FEENTERtonex: Fe-enterobactin transport via ton system (extracellular) | Fe-enterobactin [extracellular space] + H+ [periplasm] => H+ [cytosol] + Fe-enterobactin [periplasm] | several | - | - | -
GUAtex: Guanine transport via diffusion (extracellular to periplasm) | Guanine [extracellular space] <=> Guanine [periplasm] | several | - | WP_066175918.1 | -
HCO3tex: Bicarbonate transport via diffusion (extracellular to periplasm) | Bicarbonate [extracellular space] <=> Bicarbonate [periplasm] | several | - | - | -
HPAtex: 4-hydroxyphenylacetate transport via diffusion (extracellular to periplasm) | 4-Hydroxyphenylacetate [extracellular space] <=> 4-Hydroxyphenylacetate [periplasm] | several | - | WP_066173434.1 | -
IBTtex: Isobutyrate transport via diffusion (extracellular to periplasm) | Isobutyrate [extracellular space] <=> Isobutyrate [periplasm] | several | - | WP_066175918.1 | -
K2L4Atex: KDO(2)-lipid IV A transport via vector (periplasm to extracellular) | KDO(2)-lipid IV(A) [periplasm] => KDO(2)-lipid IV(A) [extracellular space] | several | - | - | -
OXFOtex: Oxalate:Formate antiporter (extracellular to periplasm) | Oxalate [extracellular space] <=> Oxalate [periplasm] | several | - | WP_066175918.1 | -
TOLtex: Toluene  outer membrane porin transport | Toluene [extracellular space] <=> Toluene [periplasm] | several | - | WP_066175918.1 | -
VANLTtex: Vanillate transport via diffusion  extracellular to periplasm | Vanillate [extracellular space] <=> Vanillate [periplasm] | several | - | - | -
NOVBCNtex: Novobiocin transport via diffusion (extracellular to periplasm) | Novobiocin [extracellular space] <=> Novobiocin [periplasm] | several | - | none (spontaneous) | -
NOVBCNtpp: Novobiocin transport via TolC system | H+ [periplasm] + Novobiocin [periplasm] => H+ [cytosol] + Novobiocin [extracellular space] | several | - | (WP_066175180.1 and WP_066175228.1 and WP_066175574.1) or (WP_066175180.1 and WP_066175228.1 and WP_083220224.1) or (WP_066175180.1 and WP_066175574.1 and WP_066177784.1) | -
RFAMPtex: Rifampin transport via diffusion (extracellular to periplasm) | Rifampin [extracellular space] <=> Rifampin [periplasm] | several | - | none (spontaneous) | -
RFAMPtpp: Rifampin transport via TolC system | H+ [periplasm] + Rifampin [periplasm] => H+ [cytosol] + Rifampin [extracellular space] | several | - | (WP_066175180.1 and WP_066175228.1 and WP_066175574.1) or (WP_066175180.1 and WP_066175228.1 and WP_083220224.1) or (WP_066175180.1 and WP_066175574.1 and WP_066177784.1) | -

Genes: WP_066175918.1, WP_066173434.1, WP_066175180.1, WP_066175228.1, WP_066175574.1, WP_083220224.1, WP_066177784.1